Path2Models BMID000000141745: Biosynthesis of type II polyketide products
Organism: Microcystis aeruginosa (strain NIES-843)
1 reaction and 2 genes.
The model assigns no subsystems; reactions are grouped by the KEGG pathway of their KEGG reaction, so a group may be only a fragment of its pathway. Arrows are two-way because the pipeline did not curate directions.

1. FMNH2:NAD+ oxidoreductase, EC 1.5.1.-, 1.5.1.29, 1.5.1.39, 1.5.1.41, 1.5.1.42
   2 H(+) + NADH(2-) + flavin mononucleotide <=> FMNH2 + NAD(+)  (intracellular)
   Genes: MAE_29800 or MetaCyc_GHO8_3666_MONOMER
   KEGG R05705

Genes: MAE_29800, MetaCyc_GHO8_3666_MONOMER